One subsystem of output_orthofinder_from_LF82 (PaulineGHG/aucomana), a genome-scale metabolic model of an organism or community that the file does not name: 3 reactions and 3 genes.

- cob(I)alamin-[corrinoid adenosyltranferase] + ATP → adenosylcob(III)alamin-[corrinoid adenosyltranferase] + triphosphate in the cytosol. Cob(I)yrinic acid a,c-diamide adenosyltransferase, encoded by EC042_0748 and EC042_1395.
- adenosylcob(III)alamin-[corrinoid adenosyltranferase] → adenosylcobalamin + a in the cytosol. Cob(I)yrinic acid a,c-diamide adenosyltransferase, encoded by EC042_0748 and EC042_1395.
- cob(II)alamin + a → cob(II)alamin-[corrinoid adenosyltranferase] in the cytosol. Cob(I)yrinic acid a,c-diamide adenosyltransferase, encoded by (EC042_2658) or (EC042_0748 and EC042_1395).

Subsystem: adenosylcobalamin salvage from cobalamin